EMBL GEMs Corynebacterium halotolerans 307 CHAL: Pyruvate metabolism
Organism: Corynebacterium halotolerans 307 CHAL
6 reactions and 8 genes.
The model file names no subsystems; reactions are grouped by the subsystem or pathway that their identifiers have in BiGG, VMH, KEGG or MetaCyc, so a group may be only a fragment of its pathway.

1. Acetate kinase, EC 2.7.2.15
   Acetate + ATP <=> Acetyl phosphate + ADP  (cytosol)
   Genes: WP_048739730.1 or WP_048739762.1

2. Phosphotransacetylase, EC 2.3.1.8
   Acetyl-CoA + Phosphate <=> Acetyl phosphate + CoA  (cytosol)
   Genes: WP_048739760.1

3. Aldose reductase (acetol)
   Acetol + H+ + NADPH => (S)-Propane-1,2-diol + NADP+  (cytosol)

4. (S)-Malate:(acceptor) oxidoreductase, EC 1.1.5.4
   FAD + L-Malate => FADH2 + Oxaloacetate  (cytosol)
   Genes: WP_048744015.1

5. Pyruvate formate lyase, EC 2.3.1.54
   CoA + Pyruvate => Acetyl-CoA + Formate  (cytosol)
   Genes: WP_048743521.1 or WP_082144545.1 or (WP_048743520.1 and WP_082144545.1) or (WP_048743520.1 and WP_048743521.1 and WP_082144545.1)

6. Succinyl-CoA:acetate CoA transferase, EC 2.8.3.18
   Acetate + Succinyl-CoA <=> Acetyl-CoA + Succinate  (cytosol)
   Genes: WP_048742291.1